One subsystem of SRR9274745.asm1 (Gibbons-Lab/2021_microbiome_course_data), a genome-scale metabolic model of an organism or community that the file does not name: 7 reactions and 13 genes.
The model file names no subsystems; reactions are grouped by the subsystem or pathway that their identifiers have in BiGG, VMH, KEGG or MetaCyc, so a group may be only a fragment of its pathway.

- N-Acetyl-D-glucosamine 1-phosphate + H+ + UTP <-> Diphosphate + UDP-N-acetyl-D-galactosamine in the cytosol. UDP N acetylglucosamine diphosphorylase (EC 2.7.7.23), encoded by k141_14_10.
- ATP + L-Glutamate + Ammonium -> ADP + L-Glutamine + H+ + Phosphate in the cytosol. Glutamine synthetase (EC 6.3.1.2), encoded by k141_39_11 or k141_66_83.
- L-Glutamine + H2O -> L-Glutamate + Ammonium in the cytosol. Glutaminase (EC 1.4.1.13, 1.4.7.1, 3.5.1.2, 3.5.1.38, 4.3.3.6, 6.3.4.2, 6.3.5.2, 6.3.5.4, 6.3.5.5), encoded by k141_30_4 or k141_55_21 or k141_7_60 or k141_7_61 or (k141_66_151 and k141_66_152).
- L-Glutamate + H2O + Nicotinamide adenine dinucleotide <-> 2-Oxoglutarate + H+ + Nicotinamide adenine dinucleotide - reduced + Ammonium in the cytosol. Glutamate dehydrogenase  NAD (EC 1.4.1.2, 1.4.1.3, 1.4.1.4), encoded by k141_67_19.
- L-Glutamate + H2O + Nicotinamide adenine dinucleotide phosphate <-> 2-Oxoglutarate + H+ + Nicotinamide adenine dinucleotide phosphate - reduced + Ammonium in the cytosol. Glutamate dehydrogenase (NADP) (EC 1.4.1.13, 1.4.1.3, 1.4.1.4), encoded by k141_67_19 or (k141_55_22 and k141_62_14).
- 2-Oxoglutarate + L-Glutamine + H+ + Nicotinamide adenine dinucleotide - reduced -> 2 L-Glutamate + Nicotinamide adenine dinucleotide in the cytosol. Glutamate synthase  NADH2 (EC 1.4.1.14), encoded by k141_48_48 or k141_55_21 or k141_55_22 or (k141_55_21 and k141_55_22).
- 2-Oxoglutarate + L-Glutamine + H+ + Nicotinamide adenine dinucleotide phosphate - reduced -> 2 L-Glutamate + Nicotinamide adenine dinucleotide phosphate in the cytosol. Glutamate synthase (NADPH) (EC 1.4.1.13), encoded by k141_48_48 or k141_55_21 or k141_55_22 or (k141_55_21 and k141_55_22) or (k141_55_22 and k141_62_14).

Genes: k141_39_11, k141_66_83, k141_67_19, k141_55_22, k141_62_14, k141_30_4, k141_55_21, k141_7_60, k141_7_61, k141_66_151, k141_66_152, k141_48_48, k141_14_10

Subsystem: Glutamate metabolism